One subsystem of 658665.0 (lanl/friendlyNets), a genome-scale metabolic model of Dorea sp. D27: 11 reactions and 4 genes.
The model file names no subsystems; reactions are grouped by the subsystem or pathway that their identifiers have in BiGG, VMH, KEGG or MetaCyc, so a group may be only a fragment of its pathway.

1. L-Tyrosine:2-oxoglutarate aminotransferase, EC 2.6.1.1, 2.6.1.5, 2.6.1.57
   2-Oxoglutarate + L-Tyrosine ⇌ L-Glutamate + p-hydroxyphenylpyruvate  (cytosol)
   Genes: WP_049729267.1 or WP_049729267.1 or WP_049727693.1 or WP_049728093.1 or WP_049729268.1 or WP_049729267.1

2. chorismate pyruvate-lyase (4-hydroxybenzoate-forming), EC 4.1.3.40
   Chorismate → 4-Hydroxybenzoate + Pyruvate  (cytosol)

3. all-trans-octaprenyl-diphosphate:4-hydroxybenzoate 3-octaprenyltransferase, EC 2.5.1.-, 2.5.1.39
   4-Hydroxybenzoate + Farnesylfarnesylgeraniol → 3-Octaprenyl-4-hydroxybenzoate + PPi + H+  (cytosol)

4. Chorismate hydroxymutase, EC 5.4.4.2, 5.4.99.6
   Chorismate → Isochorismate  (cytosol)

5. 2-succinyl-5-enolpyruvyl-6-hydroxy-3-cyclohexene-1-carboxylate synthase, EC 2.2.1.9
   Isochorismate + 2-Oxoglutarate + H+ → CO2 + 2-Succinyl-5-enolpyruvyl-6-hydroxy-3-cyclohexene-1-carboxylate  (cytosol)

6. 2-succinyl-6-hydroxy-2,4-cyclohexadiene-1-carboxylate synthase, EC 4.2.99.20
   2-Succinyl-5-enolpyruvyl-6-hydroxy-3-cyclohexene-1-carboxylate → SHCHC + Pyruvate  (cytosol)

7. (1R,6R)-6-hydroxy-2-succinylcyclohexa-2,4-diene-1-carboxylate hydrolyase (2-succinylbenzoate-forming), EC 4.2.1.113
   SHCHC → H2O + Succinylbenzoate  (cytosol)

8. O-Succinylbenzoate:CoA ligase (AMP-forming), EC 6.2.1.26
   Succinylbenzoate + ATP + CoA → PPi + AMP + H+ + Succinylbenzoyl-CoA  (cytosol)

9. rxn03396, EC 1.14.13.-
   2-Octaprenyl-6-methoxyphenol + NADPH + O2 → H2O + NADP + H+ + 2-Octaprenyl-6-methoxy-1,4-benzoquinone  (cytosol)

10. rxn03397_c0, EC 2.1.1.201
   2-Octaprenyl-6-methoxy-1,4-benzoquinone + S-Adenosyl-L-methionine → 2-Octaprenyl-3-methyl-6-methoxy-1,4-benzoquinone + S-Adenosyl-homocysteine + H+  (cytosol)

11. 2-Octaprenyl-3-methyl-6-methoxy-1,4-benzoquinone ,NADPH2:oxygen oxidoreductase, EC 1.14.13.-
   NADPH + O2 + H+ + 2-Octaprenyl-3-methyl-6-methoxy-1,4-benzoquinone → 2-Octaprenyl-3-methyl-5-hydroxy-6-methoxy-1,4-benzoquinone + H2O + NADP  (cytosol)

Subsystem: Ubiquinone and other terpenoid-quinone biosynthesis